One subsystem of AGORA2 Salmonella enterica subsp enterica serovar Agona str 06 O 05, a genome-scale metabolic model of Salmonella enterica subsp enterica serovar Agona str 06 O 05, version 2.01: 28 reactions and 29 genes.

1. 4-amino-4-deoxychorismate synthase, EC 2.6.1.85
   chorismate + L-glutamine -> 4-amino-4-deoxychorismate + L-glutamate  (cytosol)
   Genes: 1265642.3.1078_21.peg or 1265642.3.1387_22.peg

2. 4-aminobenzoate synthase, EC 4.1.3.38
   4-amino-4-deoxychorismate -> 4-Aminobenzoate + H+ + Pyruvate  (cytosol)
   Genes: 1265642.3.2619.peg

3. dihydropteroate synthase, EC 2.5.1.15
   2-Amino-4-hydroxy-6-hydroxymethyl-7,8-dihydropteridine + 4-Aminobenzoate -> Dihydropteroate + H2O  (cytosol)
   Genes: (WP_000764711.1 or SA06_RS11630) or WP_000445179.1

4. dihydrofolate synthase, EC 6.3.2.12
   ATP + Dihydropteroate + L-glutamate -> ADP + 7,8-Dihydrofolate + H+ + phosphate  (cytosol)
   Genes: 1265642.3.2925_11_19.peg

5. dihydrofolate reductase, EC 1.5.1.3
   7,8-Dihydrofolate + NADP+ <-> Folate + NADPH  (cytosol)
   Genes: SA06_RS08830 or WP_000624379.1

6. Dihydrofolate Reductase, EC 1.5.1.3
   7,8-Dihydrofolate + H+ + NADPH <-> NADP+ + 5,6,7,8-Tetrahydrofolate  (cytosol)
   Genes: 1265642.3.364_12.peg

7. 5-Formyltetrahydrofolate:L-glutamate N-formiminotransferase
   5-formyltetrahydrofolate(2-) + L-glutamate <-> H+ + N-Formyl-L-glutamate + 5,6,7,8-Tetrahydrofolate  (cytosol)
   Genes: SA06_RS28155 or WP_001285165.1

8. TetrahydrofolateL-glutamate gamma-ligase (ADP-forming), EC 6.3.2.17
   ATP + L-glutamate + 5,6,7,8-Tetrahydrofolate -> ADP + H+ + phosphate + Tetrahydrofolyl-[Glu](2)  (cytosol)
   Genes: 1265642.3.2925_11_19.peg

9. Glutamate formiminotransferase (EC 2.1.2.5) @ Glutamate formyltransferase
   5-Formiminotetrahydrofolate + L-glutamate <-> N-Formimidoyl-L-glutamate + H+ + 5,6,7,8-Tetrahydrofolate  (cytosol)
   Genes: SA06_RS28155 or WP_001285165.1

10. Glycine Cleavage System, EC 2.1.2.10
   Glycine + NAD+ + 5,6,7,8-Tetrahydrofolate -> CO2 + 5,10-Methylenetetrahydrofolate + NADH + Ammonium  (cytosol)
   Genes: WP_000972961.1 or (WP_001028589.1 or SA06_RS18325)

11. methylenetetrahydrofolate reductase NADPH2, EC 1.5.1.20
   5-Methyltetrahydrofolate + NADP+ <-> 2 H+ + 5,10-Methylenetetrahydrofolate + NADPH  (cytosol)
   Genes: SA06_RS21825 or WP_000007508.1

12. Methylenetetrahydrofolate Dehydrogenase (NADP), EC 1.5.1.5
   5,10-Methylenetetrahydrofolate + NADP+ <-> 5,10-Methenyltetrahydrofolate + NADPH  (cytosol)
   Genes: SA06_RS15380 and SA06_RS15380

13. aminomethyltransferase
   5-formyltetrahydrofolate(2-) + H+ <-> H2O + 5,10-Methenyltetrahydrofolate  (cytosol)
   Genes: SA06_RS18325 or WP_001028589.1

14. Methenyltetrahydrofolate Cyclohydrolase, EC 3.5.4.9
   H2O + 5,10-Methenyltetrahydrofolate <-> 10-Formyltetrahydrofolate + H+  (cytosol)
   Genes: SA06_RS15380 and SA06_RS15380

15. Folylpolyglutamate Synthetase (10Fthf), EC 6.3.2.17
   10-Formyltetrahydrofolate + ATP + 4 L-glutamate -> 10-formyltetrahydrofolate-[Glu](5) + ADP + 3 H2O + H+ + phosphate  (cytosol)
   Genes: SA06_RS20425 and SA06_RS20425

16. formyltetrahydrofolate deformylase, EC 3.5.1.10
   10-Formyltetrahydrofolate + H2O -> Formate + H+ + 5,6,7,8-Tetrahydrofolate  (cytosol)
   Genes: WP_001191152.1 or SA06_RS16415

17. rxn03005
   N2-Formyl-N1-(5-phospho-D-ribosyl)glycinamide + 2 H+ + 5,6,7,8-Tetrahydrofolate <-> N1-(5-Phospho-D-ribosyl)glycinamide + H2O + 5,10-Methenyltetrahydrofolate  (cytosol)
   Genes: WP_001028589.1 or SA06_RS18325

18. dihydropteroate synthase, EC 2.5.1.15
   2-Amino-4-hydroxy-6-hydroxymethyl-7,8-dihydropteridine diphosphate + 4-Aminobenzoate -> Dihydropteroate + Diphosphate  (cytosol)
   Genes: 1265642.3.988.peg

19. Meso-diaminopimelate D-dehydrogenase, EC 1.4.1.16
   meso-2,6-Diaminoheptanedioate + H2O + NADP+ <-> H+ + L-2-Amino-6-oxopimelate + NADPH + Ammonium  (cytosol)
   Genes: 1265642.3.215.peg

20. Dihydroneopterin triphosphate pyrophosphatase, EC 3.6.1.-
   7,8-dihydroneopterin 3-triphosphate(4-) + H2O -> Dihydroneopterin monophosphate + H+ + Diphosphate  (cytosol)

21. Dihydroneopterin monophosphate dephosphorylase, EC 3.6.1.-
   Dihydroneopterin monophosphate + H2O -> Dihydroneopterin + phosphate  (cytosol)

22. dihydroneopterin aldolase, EC 4.1.2.25
   Dihydroneopterin -> 2-Amino-4-hydroxy-6-hydroxymethyl-7,8-dihydropteridine + glycolaldehyde  (cytosol)
   Genes: 1265642.3.4327_7.peg

23. 2-amino-4-hydroxy-6-hydroxymethyldihydropteridine diphosphokinase, EC 2.7.6.3
   2-Amino-4-hydroxy-6-hydroxymethyl-7,8-dihydropteridine + ATP -> 2-Amino-4-hydroxy-6-hydroxymethyl-7,8-dihydropteridine diphosphate + AMP + H+  (cytosol)
   Genes: 1265642.3.4278.peg

24. 5-Formethyltetrahydrofolate Cyclo-Ligase, EC 6.3.3.2
   5-formyltetrahydrofolate(2-) + ATP -> ADP + 5,10-Methenyltetrahydrofolate + phosphate  (cytosol)
   Genes: (WP_006493293.1 or SA06_RS08405) or WP_001263741.1

25. GTP 7, 8-8, 9-Dihydrolase, EC 3.5.4.16
   GTP + H2O -> Formamidopyrimidine nucleoside triphosphate  (cytosol)
   Genes: SA06_RS20870

26. Formamidopyrimidine Nucleoside Triphosphate 7, 8-8, 9-Dihydrolase, EC 3.5.4.16
   Formamidopyrimidine nucleoside triphosphate + H2O -> 2,5-Diaminopyrimidine nucleoside triphosphate + Formate + H+  (cytosol)
   Genes: SA06_RS20870

27. GTP 7, 8-8, 9-Dihydrolase, EC 3.5.4.16
   2,5-Diaminopyrimidine nucleoside triphosphate -> 2,5-Diamino-6-(5-triphosphoryl-3,4-trihydroxy-2-oxopentyl)- amino-4-oxopyrimidine  (cytosol)
   Genes: SA06_RS20870

28. 2-Amino-4-Hydroxy-6- (Erythro-1, 2, 3-Trihydroxypropyl) Dihydropteridine Triphosphate 7, 8-8, 9-Dihydrolase, EC 3.5.4.16
   7,8-dihydroneopterin 3-triphosphate(4-) + H2O -> 2,5-Diamino-6-(5-triphosphoryl-3,4-trihydroxy-2-oxopentyl)- amino-4-oxopyrimidine  (cytosol)
   Genes: SA06_RS20870

Genes: SA06_RS28155, WP_001285165.1, 1265642.3.2619.peg, 1265642.3.1078_21.peg, 1265642.3.1387_22.peg, 1265642.3.215.peg, SA06_RS08830, WP_000624379.1, 1265642.3.364_12.peg, 1265642.3.2925_11_19.peg, 1265642.3.4327_7.peg, WP_000764711.1, SA06_RS11630, WP_000445179.1, 1265642.3.988.peg, SA06_RS18325, WP_001028589.1, SA06_RS20425, WP_006493293.1, SA06_RS08405, WP_001263741.1, WP_001191152.1, SA06_RS16415, WP_000972961.1, 1265642.3.4278.peg, SA06_RS21825, WP_000007508.1, SA06_RS15380, SA06_RS20870

Subsystem: Folate metabolism